MAGs_co_8030 (ParkinsonLab/ChickenGIT_modeling): L-asparagine biosynthesis III (tRNA-dependent)
Organism: an organism or community that the file does not name
5 reactions and 4 genes.

- H2O + L-Glutamine => NH3 + L-Glutamate in the cytosol. L-Glutamine amidohydrolase (EC 3.5.1.38, 3.5.1.2), encoded by MAGs_co_8030_fna118_2746_2105. KEGG R00256; MetaNetX MNXR100030.
- H2O + D-Glutamine => NH3 + D-Glutamate in the cytosol. D-Glutamine amidohydrolase (EC 3.5.1.38, 3.5.1.2), encoded by MAGs_co_8030_fna118_2746_2105. KEGG R01579; MetaNetX MNXR107063.
- ATP + L-Aspartate + tRNA(Asp) <=> H+ + PPi + AMP + L-Aspartyl-tRNA(Asp) in the cytosol. L-Aspartate:tRNA(Asp) ligase (AMP-forming) (EC 6.1.1.23), encoded by MAGs_co_8030_fna2_37333_36083. KEGG R05577; MetaNetX MNXR96101.
- ATP + L-Aspartate + tRNA(Asn) => H+ + PPi + AMP + Asp-tRNA(Asn) in the cytosol. L-Aspartate:tRNAAsn ligase (AMP-forming) (EC 6.1.1.23), encoded by MAGs_co_8030_fna2_37333_36083. KEGG R03647; MetaNetX MNXR96102.
- 2 H2O + ATP + L-Glutamine + Asp-tRNA(Asn) => 2 H+ + ADP + Phosphate + L-Glutamate + tRNA(Asn) + L-Asparagine in the cytosol. asparaginyl-tRNA synthase (glutamine-hydrolysing) (EC 6.3.5.6), encoded by MAGs_co_8030_fna2_54271_55572 and MAGs_co_8030_fna4_53_1399.

Genes: MAGs_co_8030_fna118_2746_2105, MAGs_co_8030_fna2_37333_36083, MAGs_co_8030_fna2_54271_55572, MAGs_co_8030_fna4_53_1399